LPL_RA5 (Devlin-Moyer/macaw): Starch and sucrose metabolism
Organism: Lactiplantibacillus plantarum WCFS1
22 reactions and 71 genes.

1. protein-Npi-phospho-L-histidine:sugar phosphotransferase (R00811), EC 2.7.1.211
   Sucrose + Protein N(pi)-phospho-L-histidine → Protein histidine + Sucrose 6-phosphate  (system)
   Genes: lp_0905 or lp_3133 or lp_0886 or lp_3513 or lp_3527 or lp_3229 or lp_0264 or lp_3240 or lp_0265 or lp_0185 or lp_3219 or lp_3522

2. Sucrose 6-phosphate fructohydrolase (R03921), EC 3.2.1.26
   H2O + Sucrose 6-phosphate → D-Glucose 6-phosphate + D-Fructose  (system)
   Genes: lp_0187

3. ATP:D-glucose 6-phosphotransferase (R00299), EC 2.7.1.1, 2.7.1.2
   ATP + D-Glucose ⇌ ADP + D-Glucose 6-phosphate  (system)
   Genes: lp_1573 or lp_0441 or lp_3630 or lp_2965 or lp_3567 or lp_2595 or lp_0184 or lp_3637

4. alpha-D-glucose 1,6-phosphomutase (R08639), EC 5.4.2.2, 5.4.2.5
   D-Glucose 1-phosphate ⇌ D-Glucose 6-phosphate  (system)
   Genes: lp_0764

5. beta-D-glucose 1,6-phosphomutase (R11310), EC 5.4.2.6
   beta-D-Glucose 1-phosphate ⇌ D-Glucose 6-phosphate  (system)
   Genes: lp_0027 or lp_0066 or lp_3078

6. Isomaltose 6-alpha-D-glucanohydrolase (R01718), EC 3.2.1.10
   H2O + Isomaltose → D-Glucose + alpha-D-Glucose  (system)
   Genes: lp_0174 or lp_3641 or lp_0189 or lp_3627 or lp_0193 or lp_3220

7. maltose glucohydrolase (R00028), EC 3.2.1.20
   H2O + Maltose ⇌ 2 D-Glucose  (system)
   Genes: lp_3534

8. Maltose:phosphate 1-beta-D-glucosyltransferase (R01555), EC 2.4.1.8
   Orthophosphate + Maltose ⇌ D-Glucose + beta-D-Glucose 1-phosphate  (system)
   Genes: lp_0181 or lp_1730 or lp_0028

9. alpha,alpha-Trehalose:orthophosphate beta-D-glucosyltransferase (R02727), EC 2.4.1.64
   Orthophosphate + alpha,alpha-Trehalose ⇌ D-Glucose + beta-D-Glucose 1-phosphate  (system)
   Genes: lp_3530

10. rxn11965 (R02780), EC 2.7.1.201
   alpha,alpha-Trehalose + Protein N(pi)-phospho-L-histidine → Protein histidine + alpha,alpha'-Trehalose 6-phosphate  (system)
   Genes: lp_0884 or lp_3486 or lp_3520 or lp_3468

11. alpha,alpha-Trehalose-6-phosphate phosphoglucohydrolase (R00837), EC 3.2.1.93, 3.2.1.122
   H2O + alpha,alpha'-Trehalose 6-phosphate → D-Glucose + D-Glucose 6-phosphate  (system)
   Genes: lp_0263 or lp_0174 or lp_3641 or lp_0189 or lp_3627 or lp_0193 or lp_3220

12. D-Glucoside glucohydrolase (R03527), EC 3.2.1.21
   H2O + beta-D-Glucoside → D-Glucose + ROH  (system)
   Genes: lp_3629

13. protein-Npi-phospho-L-histidine:cellobiose 6'-O-phosphotransferase (R11172), EC 2.7.1.205
   Cellobiose + Protein N(pi)-phospho-L-histidine → Protein histidine + 6-Phospho-beta-D-glucosyl-(1,4)-D-glucose  (system)
   Genes: lp_2780 or lp_3009 or lp_2781 or lp_0286 or lp_3507 or lp_0436 or lp_0247 or lp_0439 or lp_3010 or lp_1164 or lp_1400 or lp_1155

14. 6-phospho-beta-D-glucosyl-(1->4)-D-glucose 6-phosphoglucohydrolase (R00839), EC 3.2.1.86
   H2O + 6-Phospho-beta-D-glucosyl-(1,4)-D-glucose → D-Glucose + D-Glucose 6-phosphate  (system)
   Genes: lp_0440 or lp_3629 or lp_3011 or lp_2778 or lp_2777 or lp_3512 or lp_3525 or lp_3526 or lp_1401 or lp_3132 or lp_0906

15. ATP:alpha-D-glucose-1-phosphate adenylyltransferase (R00948), EC 2.7.7.27
   ATP + D-Glucose 1-phosphate ⇌ Diphosphate + ADP-glucose  (system)
   Genes: lp_0021 or lp_0022

16. 1,4-alpha-D-Glucan:1,4-alpha-D-glucan 6-alpha-D-(1,4-alpha-D-glucano)-transferase (R02110), EC 2.4.1.18
   Amylose ⇌ Starch  (system)
   Genes: lp_0020

17. 1,4-alpha-D-Glucan:orthophosphate alpha-D-glucosyltransferase (R02111), EC 2.4.1.1
   Orthophosphate + Starch ⇌ D-Glucose 1-phosphate + Amylose  (system)
   Genes: lp_0024

18. 1,4-alpha-D-Glucan maltohydrolase (R02112), EC 3.2.1.1, 3.2.1.2, 3.2.1.133
   Starch ⇌ Maltose + Dextrin  (system)
   Genes: lp_2757 or lp_0025 or lp_0179

19. protein-N(pi)-phosphohistidine:maltose 6'-phosphotransferase (R04111), EC 2.7.1.208
   Maltose + Protein N(pi)-phospho-L-histidine → Protein histidine + Maltose 6'-phosphate  (system)
   Genes: lp_0884 or lp_3486 or lp_3520 or lp_3468

20. maltodextrin maltohydrolase (R11262), EC 3.2.1.1, 3.2.1.2, 3.2.1.133
   H2O + Maltodextrin ⇌ Maltose  (system)
   Genes: lp_2757 or lp_0025 or lp_0179

21. R11260, EC 2.4.1.19
   Starch → Cyclomaltodextrin  (system)
   Genes: lp_0179

22. Cyclomaltodextrin dextrin-hydrolase (decyclizing) (R03122), EC 3.2.1.54
   H2O + Cyclomaltodextrin → Maltodextrin  (system)
   Genes: lp_2757 or lp_0025

Genes: lp_3534, lp_1573, lp_0441, lp_3630, lp_2965, lp_3567, lp_2595, lp_0184, lp_3637, lp_0905, lp_3133, lp_0886, lp_3513, lp_3527, lp_3229, lp_0264, lp_3240, lp_0265, lp_0185, lp_3219, lp_3522, lp_0263, lp_0174, lp_3641, lp_0189, lp_3627, lp_0193, lp_3220, lp_0440, lp_3629, lp_3011, lp_2778, lp_2777, lp_3512, lp_3525, lp_3526, lp_1401, lp_3132, lp_0906, lp_0021, lp_0022, lp_0181, lp_1730, lp_0028, lp_0020, lp_0024, lp_2757, lp_0025, lp_0179, lp_3530, lp_0884, lp_3486, lp_3520, lp_3468, lp_0187, lp_0764, lp_2780, lp_3009, lp_2781, lp_0286, lp_3507, lp_0436, lp_0247, lp_0439, lp_3010, lp_1164, lp_1400, lp_1155, lp_0027, lp_0066, lp_3078